One subsystem of S46_minglc_871_04-11-2021 (andreas-wagner-uzh/community-assembly-2022), a genome-scale metabolic model of an organism or community that the file does not name: 7 reactions.
The model file names no subsystems; reactions are grouped by the subsystem or pathway that their identifiers have in BiGG, VMH, KEGG or MetaCyc, so a group may be only a fragment of its pathway.

reaction | equation | compartment | EC | gene rule | PMID
Sedoheptulose-7-phosphate:D-glyceraldehyde-3-phosphate | Glyceraldehyde3-phosphate + s7p ⇌ D-Erythrose4-phosphate + 6-O-phosphonato-beta-D-fructofuranose | cytosol | - | - | -
Sedoheptulose-7-phosphate:D-glyceraldehyde-3-phosphate | Glyceraldehyde3-phosphate + s7p ⇌ D-fructose-6-phosphate + D-Erythrose4-phosphate | cytosol | - | - | -
Sedoheptulose-7-phosphate:D-glyceraldehyde-3-phosphate | Glyceraldehyde3-phosphate + s7p → ribose-5-phosphate + D-Xylulose5-phosphate | cytosol | - | - | -
beta-D-Glucose:NAD+ 1-oxoreductase | NAD + beta-D-Glucose ⇌ NADH + H+ + Gluconolactone | cytosol | - | - | -
D-Glucono-1,5-lactone lactonohydrolase | H2O + Gluconolactone → glcn | cytosol | - | - | -
D-Gluconate:(acceptor) 2-oxidoreductase | FAD + glcn → fadh2 + 2dhguln | cytosol | - | - | -
D-gluconate hydro-lyase | glcn → H2O + 2ddglcn | cytosol | - | - | -

Subsystem: Pentose phosphate pathway